Glycerolipid metabolism in Saccharomyces cerevisiae S288C (part 2 of 2)
Subsystem of Model Exported from COBRA Toolbox (hongzhonglu/yeast_GEM_multi_omics_analysis), a genome-scale metabolic model of Saccharomyces cerevisiae S288C. It holds 191 reactions and 29 genes.

reaction | equation | compartment | EC | gene rule | PMID
TAG lipase (1-16:1, 2-16:1, 3-18:0), lipid particle | triglyceride (1-16:1, 2-16:1, 3-18:0) + H2O -> H+ + stearate + diglyceride (1-16:1, 2-16:1) | cytoplasm | - | LDH1 [YBR204C] or TGL4 [YKR089C] or TGL3 [YMR313C] or TGL5 [YOR081C] | -
TAG lipase (1-16:1, 2-16:1, 3-18:1), lipid particle | triglyceride (1-16:1, 2-16:1, 3-18:1) + H2O -> H+ + oleate + diglyceride (1-16:1, 2-16:1) | cytoplasm | - | LDH1 [YBR204C] or TGL4 [YKR089C] or TGL3 [YMR313C] or TGL5 [YOR081C] | -
TAG lipase (1-18:0, 2-16:1, 3-16:0), lipid particle | triglyceride (1-18:0, 2-16:1, 3-16:0) + H2O -> H+ + palmitate + diglyceride (1-18:0, 2-16:1) | cytoplasm | - | LDH1 [YBR204C] or TGL4 [YKR089C] or TGL3 [YMR313C] or TGL5 [YOR081C] | -
TAG lipase (1-18:0, 2-16:1, 3-16:1), lipid particle | triglyceride (1-18:0, 2-16:1, 3-16:1) + H2O -> H+ + palmitoleate + diglyceride (1-18:0, 2-16:1) | cytoplasm | - | LDH1 [YBR204C] or TGL4 [YKR089C] or TGL3 [YMR313C] or TGL5 [YOR081C] | -
TAG lipase (1-18:0, 2-16:1, 3-18:0), lipid particle | triglyceride (1-18:0, 2-16:1, 3-18:0) + H2O -> H+ + stearate + diglyceride (1-18:0, 2-16:1) | cytoplasm | - | LDH1 [YBR204C] or TGL4 [YKR089C] or TGL3 [YMR313C] or TGL5 [YOR081C] | -
TAG lipase (1-18:0, 2-16:1, 3-18:1), lipid particle | triglyceride (1-18:0, 2-16:1, 3-18:1) + H2O -> H+ + oleate + diglyceride (1-18:0, 2-16:1) | cytoplasm | - | LDH1 [YBR204C] or TGL4 [YKR089C] or TGL3 [YMR313C] or TGL5 [YOR081C] | -
TAG lipase (1-18:1, 2-16:1, 3-16:0), lipid particle | triglyceride (1-18:1, 2-16:1, 3-16:0) + H2O -> H+ + palmitate + diglyceride (1-18:1, 2-16:1) | cytoplasm | - | LDH1 [YBR204C] or TGL4 [YKR089C] or TGL3 [YMR313C] or TGL5 [YOR081C] | -
TAG lipase (1-18:1, 2-16:1, 3-16:1), lipid particle | triglyceride (1-18:1, 2-16:1, 3-16:1) + H2O -> H+ + palmitoleate + diglyceride (1-18:1, 2-16:1) | cytoplasm | - | LDH1 [YBR204C] or TGL4 [YKR089C] or TGL3 [YMR313C] or TGL5 [YOR081C] | -
TAG lipase (1-18:1, 2-16:1, 3-18:0), lipid particle | triglyceride (1-18:1, 2-16:1, 3-18:0) + H2O -> H+ + stearate + diglyceride (1-18:1, 2-16:1) | cytoplasm | - | LDH1 [YBR204C] or TGL4 [YKR089C] or TGL3 [YMR313C] or TGL5 [YOR081C] | -
TAG lipase (1-18:1, 2-16:1, 3-18:1), lipid particle | triglyceride (1-18:1, 2-16:1, 3-18:1) + H2O -> H+ + oleate + diglyceride (1-18:1, 2-16:1) | cytoplasm | - | LDH1 [YBR204C] or TGL4 [YKR089C] or TGL3 [YMR313C] or TGL5 [YOR081C] | -
TAG lipase (1-16:0, 2-18:1, 3-16:0), lipid particle | triglyceride (1-16:0, 2-18:1, 3-16:0) + H2O -> H+ + palmitate + diglyceride (1-16:0, 2-18:1) | cytoplasm | - | LDH1 [YBR204C] or TGL4 [YKR089C] or TGL3 [YMR313C] or TGL5 [YOR081C] | -
TAG lipase (1-16:0, 2-18:1, 3-16:1), lipid particle | triglyceride (1-16:0, 2-18:1, 3-16:1) + H2O -> H+ + palmitoleate + diglyceride (1-16:0, 2-18:1) | cytoplasm | - | LDH1 [YBR204C] or TGL4 [YKR089C] or TGL3 [YMR313C] or TGL5 [YOR081C] | -
TAG lipase (1-16:0, 2-18:1, 3-18:0), lipid particle | triglyceride (1-16:0, 2-18:1, 3-18:0) + H2O -> H+ + stearate + diglyceride (1-16:0, 2-18:1) | cytoplasm | - | LDH1 [YBR204C] or TGL4 [YKR089C] or TGL3 [YMR313C] or TGL5 [YOR081C] | -
TAG lipase (1-16:0, 2-18:1, 3-18:1), lipid particle | triglyceride (1-16:0, 2-18:1, 3-18:1) + H2O -> H+ + oleate + diglyceride (1-16:0, 2-18:1) | cytoplasm | - | LDH1 [YBR204C] or TGL4 [YKR089C] or TGL3 [YMR313C] or TGL5 [YOR081C] | -
TAG lipase (1-16:1, 2-18:1, 3-16:0), lipid particle | triglyceride (1-16:1, 2-18:1, 3-16:0) + H2O -> H+ + palmitate + diglyceride (1-16:1, 2-18:1) | cytoplasm | - | LDH1 [YBR204C] or TGL4 [YKR089C] or TGL3 [YMR313C] or TGL5 [YOR081C] | -
TAG lipase (1-16:1, 2-18:1, 3-16:1), lipid particle | triglyceride (1-16:1, 2-18:1, 3-16:1) + H2O -> H+ + palmitoleate + diglyceride (1-16:1, 2-18:1) | cytoplasm | - | LDH1 [YBR204C] or TGL4 [YKR089C] or TGL3 [YMR313C] or TGL5 [YOR081C] | -
TAG lipase (1-16:1, 2-18:1, 3-18:0), lipid particle | triglyceride (1-16:1, 2-18:1, 3-18:0) + H2O -> H+ + stearate + diglyceride (1-16:1, 2-18:1) | cytoplasm | - | LDH1 [YBR204C] or TGL4 [YKR089C] or TGL3 [YMR313C] or TGL5 [YOR081C] | -
TAG lipase (1-16:1, 2-18:1, 3-18:1), lipid particle | triglyceride (1-16:1, 2-18:1, 3-18:1) + H2O -> H+ + oleate + diglyceride (1-16:1, 2-18:1) | cytoplasm | - | LDH1 [YBR204C] or TGL4 [YKR089C] or TGL3 [YMR313C] or TGL5 [YOR081C] | -
TAG lipase (1-18:0, 2-18:1, 3-16:0), lipid particle | triglyceride (1-18:0, 2-18:1, 3-16:0) + H2O -> H+ + palmitate + diglyceride (1-18:0, 2-18:1) | cytoplasm | - | LDH1 [YBR204C] or TGL4 [YKR089C] or TGL3 [YMR313C] or TGL5 [YOR081C] | -
TAG lipase (1-18:0, 2-18:1, 3-16:1), lipid particle | triglyceride (1-18:0, 2-18:1, 3-16:1) + H2O -> H+ + palmitoleate + diglyceride (1-18:0, 2-18:1) | cytoplasm | - | LDH1 [YBR204C] or TGL4 [YKR089C] or TGL3 [YMR313C] or TGL5 [YOR081C] | -
TAG lipase (1-18:0, 2-18:1, 3-18:0), lipid particle | triglyceride (1-18:0, 2-18:1, 3-18:0) + H2O -> H+ + stearate + diglyceride (1-18:0, 2-18:1) | cytoplasm | - | LDH1 [YBR204C] or TGL4 [YKR089C] or TGL3 [YMR313C] or TGL5 [YOR081C] | -
TAG lipase (1-18:0, 2-18:1, 3-18:1), lipid particle | triglyceride (1-18:0, 2-18:1, 3-18:1) + H2O -> H+ + oleate + diglyceride (1-18:0, 2-18:1) | cytoplasm | - | LDH1 [YBR204C] or TGL4 [YKR089C] or TGL3 [YMR313C] or TGL5 [YOR081C] | -
TAG lipase (1-18:1, 2-18:1, 3-16:0), lipid particle | triglyceride (1-18:1, 2-18:1, 3-16:0) + H2O -> H+ + palmitate + diglyceride (1-18:1, 2-18:1) | cytoplasm | - | LDH1 [YBR204C] or TGL4 [YKR089C] or TGL3 [YMR313C] or TGL5 [YOR081C] | -
TAG lipase (1-18:1, 2-18:1, 3-16:1), lipid particle | triglyceride (1-18:1, 2-18:1, 3-16:1) + H2O -> H+ + palmitoleate + diglyceride (1-18:1, 2-18:1) | cytoplasm | - | LDH1 [YBR204C] or TGL4 [YKR089C] or TGL3 [YMR313C] or TGL5 [YOR081C] | -
TAG lipase (1-18:1, 2-18:1, 3-18:0), lipid particle | triglyceride (1-18:1, 2-18:1, 3-18:0) + H2O -> H+ + stearate + diglyceride (1-18:1, 2-18:1) | cytoplasm | - | LDH1 [YBR204C] or TGL4 [YKR089C] or TGL3 [YMR313C] or TGL5 [YOR081C] | -
TAG lipase (1-18:1, 2-18:1, 3-18:1), lipid particle | triglyceride (1-18:1, 2-18:1, 3-18:1) + H2O -> H+ + oleate + diglyceride (1-18:1, 2-18:1) | cytoplasm | - | LDH1 [YBR204C] or TGL4 [YKR089C] or TGL3 [YMR313C] or TGL5 [YOR081C] | -
MAG lipase (1-16:0), lipid particle | H2O + 1-monoglyceride (16:0) -> H+ + palmitate + glycerol | cytoplasm | - | YJU3 [YKL094W] | -
MAG lipase (1-16:1), lipid particle | H2O + 1-monoglyceride (16:1) -> H+ + palmitoleate + glycerol | cytoplasm | - | YJU3 [YKL094W] | -
MAG lipase (1-18:0), lipid particle | H2O + 1-monoglyceride (18:0) -> H+ + stearate + glycerol | cytoplasm | - | YJU3 [YKL094W] | -
MAG lipase (1-18:1), lipid particle | H2O + 1-monoglyceride (18:1) -> H+ + oleate + glycerol | cytoplasm | - | YJU3 [YKL094W] | -
PC phospholipase A2 (1-16:0, 2-16:1), lipid particle | H2O + phosphatidylcholine (1-16:0, 2-16:1) -> H+ + palmitoleate + 1-acylglycerophosphocholine (16:0) | cytoplasm | - | TGL4 [YKR089C] | -
PC phospholipase A2 (1-16:1, 2-16:1), lipid particle | H2O + phosphatidylcholine (1-16:1, 2-16:1) -> H+ + palmitoleate + 1-acylglycerophosphocholine (16:1) | cytoplasm | - | TGL4 [YKR089C] | -
PC phospholipase A2 (1-18:0, 2-16:1), lipid particle | H2O + phosphatidylcholine (1-18:0, 2-16:1) -> H+ + palmitoleate + 1-acylglycerophosphocholine (18:0) | cytoplasm | - | TGL4 [YKR089C] | -
PC phospholipase A2 (1-18:1, 2-16:1), lipid particle | H2O + phosphatidylcholine (1-18:1, 2-16:1) -> H+ + palmitoleate + 1-acylglycerophosphocholine (18:1) | cytoplasm | - | TGL4 [YKR089C] | -
PC phospholipase A2 (1-16:0, 2-18:1), lipid particle | H2O + phosphatidylcholine (1-16:0, 2-18:1) -> H+ + oleate + 1-acylglycerophosphocholine (16:0) | cytoplasm | - | TGL4 [YKR089C] | -
PC phospholipase A2 (1-16:1, 2-18:1), lipid particle | H2O + phosphatidylcholine (1-16:1, 2-18:1) -> H+ + oleate + 1-acylglycerophosphocholine (16:1) | cytoplasm | - | TGL4 [YKR089C] | -
PC phospholipase A2 (1-18:0, 2-18:1), lipid particle | H2O + phosphatidylcholine (1-18:0, 2-18:1) -> H+ + oleate + 1-acylglycerophosphocholine (18:0) | cytoplasm | - | TGL4 [YKR089C] | -
PC phospholipase A2 (1-18:1, 2-18:1), lipid particle | H2O + phosphatidylcholine (1-18:1, 2-18:1) -> H+ + oleate + 1-acylglycerophosphocholine (18:1) | cytoplasm | - | TGL4 [YKR089C] | -
PE phospholipase A2 (1-16:0, 2-16:1), lipid particle | H2O + phosphatidylethanolamine (1-16:0, 2-16:1) -> H+ + palmitoleate + 1-acylglycerophosphoethanolamine (16:0) | cytoplasm | - | TGL4 [YKR089C] | -
PE phospholipase A2 (1-16:1, 2-16:1), lipid particle | H2O + phosphatidylethanolamine (1-16:1, 2-16:1) -> H+ + palmitoleate + 1-acylglycerophosphoethanolamine (16:1) | cytoplasm | - | TGL4 [YKR089C] | -
PE phospholipase A2 (1-18:0, 2-16:1), lipid particle | H2O + phosphatidylethanolamine (1-18:0, 2-16:1) -> H+ + palmitoleate + 1-acylglycerophosphoethanolamine (18:0) | cytoplasm | - | TGL4 [YKR089C] | -
PE phospholipase A2 (1-18:1, 2-16:1), lipid particle | H2O + phosphatidylethanolamine (1-18:1, 2-16:1) -> H+ + palmitoleate + 1-acylglycerophosphoethanolamine (18:1) | cytoplasm | - | TGL4 [YKR089C] | -
PE phospholipase A2 (1-16:0, 2-18:1), lipid particle | H2O + phosphatidylethanolamine (1-16:0, 2-18:1) -> H+ + oleate + 1-acylglycerophosphoethanolamine (16:0) | cytoplasm | - | TGL4 [YKR089C] | -
PE phospholipase A2 (1-16:1, 2-18:1), lipid particle | H2O + phosphatidylethanolamine (1-16:1, 2-18:1) -> H+ + oleate + 1-acylglycerophosphoethanolamine (16:1) | cytoplasm | - | TGL4 [YKR089C] | -
PE phospholipase A2 (1-18:0, 2-18:1), lipid particle | H2O + phosphatidylethanolamine (1-18:0, 2-18:1) -> H+ + oleate + 1-acylglycerophosphoethanolamine (18:0) | cytoplasm | - | TGL4 [YKR089C] | -
PE phospholipase A2 (1-18:1, 2-18:1), lipid particle | H2O + phosphatidylethanolamine (1-18:1, 2-18:1) -> H+ + oleate + 1-acylglycerophosphoethanolamine (18:1) | cytoplasm | - | TGL4 [YKR089C] | -
acyl-CoA:sn-glycerol-3-phosphate 1-O-acyltransferase | Acyl-CoA + 1-acyl-sn-glycerol 3-phosphate <-> CoA + 1,2-diacyl-sn-glycerol 3-phosphate | cytoplasm | - | ICT1 [YLR099C] or LOA1 [YPR139C] | -
D-Glyceraldehyde:NAD+ oxidoreductase | D-glyceraldehyde + H2O + NAD <-> 2 H+ + NADH + D-Glycerate | cytoplasm | - | HFD1 [YMR110C] | -
Glycerol-2-phosphate phosphohydrolase | H2O + glycerol 2-phosphate(2-) -> glycerol + phosphate | cytoplasm | - | - | -
glycerol-1-phosphate phosphohydrolase | H2O + glycerol 1-phosphate -> glycerol + phosphate | cytoplasm | - | GPP1 [YIL053W] or GPP2 [YER062C] | -
PA phosphatase (1-16:0, 2-16:1), vacuolar membrane | phosphatidate (1-16:0, 2-16:1) + H2O -> phosphate + diglyceride (1-16:0, 2-16:1) + 2 H+ | cytoplasm | - | DPP1 [YDR284C] | -
PA phosphatase (1-16:0, 2-18:1), vacuolar membrane | H2O + phosphatidate (1-16:0, 2-18:1) -> phosphate + diglyceride (1-16:0, 2-18:1) + 2 H+ | cytoplasm | - | DPP1 [YDR284C] | -
PA phosphatase (1-16:1, 2-16:1), vacuolar membrane | H2O + phosphatidate (1-16:1, 2-16:1) -> phosphate + diglyceride (1-16:1, 2-16:1) + 2 H+ | cytoplasm | - | DPP1 [YDR284C] | -
PA phosphatase (1-16:1, 2-18:1), vacuolar membrane | H2O + phosphatidate (1-16:1, 2-18:1) -> phosphate + diglyceride (1-16:1, 2-18:1) + 2 H+ | cytoplasm | - | DPP1 [YDR284C] | -
PA phosphatase (1-18:0, 2-16:1), vacuolar membrane | H2O + phosphatidate (1-18:0, 2-16:1) -> phosphate + diglyceride (1-18:0, 2-16:1) + 2 H+ | cytoplasm | - | DPP1 [YDR284C] | -
PA phosphatase (1-18:0, 2-18:1), vacuolar membrane | H2O + phosphatidate (1-18:0, 2-18:1) -> phosphate + diglyceride (1-18:0, 2-18:1) + 2 H+ | cytoplasm | - | DPP1 [YDR284C] | -
PA phosphatase (1-18:1, 2-16:1), vacuolar membrane | H2O + phosphatidate (1-18:1, 2-16:1) -> phosphate + diglyceride (1-18:1, 2-16:1) + 2 H+ | cytoplasm | - | DPP1 [YDR284C] | -
PA phosphatase (1-18:1, 2-18:1), vacuolar membrane | H2O + phosphatidate (1-18:1, 2-18:1) -> phosphate + diglyceride (1-18:1, 2-18:1) + 2 H+ | cytoplasm | - | DPP1 [YDR284C] | -
PA phosphatase (1-16:0, 2-16:1), Golgi membrane | phosphatidate (1-16:0, 2-16:1) + H2O -> phosphate + diglyceride (1-16:0, 2-16:1) + 2 H+ | cytoplasm | - | LPP1 [YDR503C] | -
PA phosphatase (1-16:0, 2-18:1), Golgi membrane | H2O + phosphatidate (1-16:0, 2-18:1) -> phosphate + diglyceride (1-16:0, 2-18:1) + 2 H+ | cytoplasm | - | LPP1 [YDR503C] | -
PA phosphatase (1-16:1, 2-16:1), Golgi membrane | H2O + phosphatidate (1-16:1, 2-16:1) -> phosphate + diglyceride (1-16:1, 2-16:1) + 2 H+ | cytoplasm | - | LPP1 [YDR503C] | -
PA phosphatase (1-16:1, 2-18:1), Golgi membrane | H2O + phosphatidate (1-16:1, 2-18:1) -> phosphate + diglyceride (1-16:1, 2-18:1) + 2 H+ | cytoplasm | - | LPP1 [YDR503C] | -
PA phosphatase (1-18:0, 2-16:1), Golgi membrane | H2O + phosphatidate (1-18:0, 2-16:1) -> phosphate + diglyceride (1-18:0, 2-16:1) + 2 H+ | cytoplasm | - | LPP1 [YDR503C] | -
PA phosphatase (1-18:0, 2-18:1), Golgi membrane | H2O + phosphatidate (1-18:0, 2-18:1) -> phosphate + diglyceride (1-18:0, 2-18:1) + 2 H+ | cytoplasm | - | LPP1 [YDR503C] | -
PA phosphatase (1-18:1, 2-16:1), Golgi membrane | H2O + phosphatidate (1-18:1, 2-16:1) -> phosphate + diglyceride (1-18:1, 2-16:1) + 2 H+ | cytoplasm | - | LPP1 [YDR503C] | -
PA phosphatase (1-18:1, 2-18:1), Golgi membrane | H2O + phosphatidate (1-18:1, 2-18:1) -> phosphate + diglyceride (1-18:1, 2-18:1) + 2 H+ | cytoplasm | - | LPP1 [YDR503C] | -
DGPP phosphatase (1-16:0, 2-16:1), vacuolar membrane | H2O + 1,2-diacylglycerol 3-diphosphate (1-16:0, 2-16:1) -> phosphatidate (1-16:0, 2-16:1) + phosphate + 2 H+ | cytoplasm | - | DPP1 [YDR284C] | -
PA kinase (1-16:0, 2-16:1), vacuolar membrane | phosphatidate (1-16:0, 2-16:1) + H+ + ATP <-> ADP + 1,2-diacylglycerol 3-diphosphate (1-16:0, 2-16:1) | cytoplasm | - | - | -
DGPP phosphatase (1-16:1, 2-16:1), vacuolar membrane | H2O + 1,2-diacylglycerol 3-diphosphate (1-16:1, 2-16:1) -> phosphate + phosphatidate (1-16:1, 2-16:1) + 2 H+ | cytoplasm | - | DPP1 [YDR284C] | -
PA kinase (1-16:1, 2-16:1), vacuolar membrane | phosphatidate (1-16:1, 2-16:1) + H+ + ATP <-> ADP + 1,2-diacylglycerol 3-diphosphate (1-16:1, 2-16:1) | cytoplasm | - | - | -
DGPP phosphatase (1-18:0, 2-16:1), vacuolar membrane | H2O + 1,2-diacylglycerol 3-diphosphate (1-18:0, 2-16:1) -> phosphate + phosphatidate (1-18:0, 2-16:1) + 2 H+ | cytoplasm | - | DPP1 [YDR284C] | -
PA kinase (1-18:0, 2-16:1), vacuolar membrane | phosphatidate (1-18:0, 2-16:1) + H+ + ATP <-> ADP + 1,2-diacylglycerol 3-diphosphate (1-18:0, 2-16:1) | cytoplasm | - | - | -
DGPP phosphatase (1-18:1, 2-16:1), vacuolar membrane | H2O + 1,2-diacylglycerol 3-diphosphate (1-18:1, 2-16:1) -> phosphate + phosphatidate (1-18:1, 2-16:1) + 2 H+ | cytoplasm | - | DPP1 [YDR284C] | -
PA kinase (1-18:1, 2-16:1), vacuolar membrane | phosphatidate (1-18:1, 2-16:1) + H+ + ATP <-> ADP + 1,2-diacylglycerol 3-diphosphate (1-18:1, 2-16:1) | cytoplasm | - | - | -
DGPP phosphatase (1-16:0, 2-18:1), vacuolar membrane | H2O + 1,2-diacylglycerol 3-diphosphate (1-16:0, 2-18:1) -> phosphate + phosphatidate (1-16:0, 2-18:1) + 2 H+ | cytoplasm | - | DPP1 [YDR284C] | -
PA kinase (1-16:0, 2-18:1), vacuolar membrane | phosphatidate (1-16:0, 2-18:1) + H+ + ATP <-> ADP + 1,2-diacylglycerol 3-diphosphate (1-16:0, 2-18:1) | cytoplasm | - | - | -
DGPP phosphatase (1-16:1, 2-18:1), vacuolar membrane | H2O + 1,2-diacylglycerol 3-diphosphate (1-16:1, 2-18:1) -> phosphate + phosphatidate (1-16:1, 2-18:1) + 2 H+ | cytoplasm | - | DPP1 [YDR284C] | -
PA kinase (1-16:1, 2-18:1), vacuolar membrane | phosphatidate (1-16:1, 2-18:1) + H+ + ATP <-> ADP + 1,2-diacylglycerol 3-diphosphate (1-16:1, 2-18:1) | cytoplasm | - | - | -
DGPP phosphatase (1-18:0, 2-18:1), vacuolar membrane | H2O + 1,2-diacylglycerol 3-diphosphate (1-18:0, 2-18:1) -> phosphate + phosphatidate (1-18:0, 2-18:1) + 2 H+ | cytoplasm | - | DPP1 [YDR284C] | -
PA kinase (1-18:0, 2-18:1), vacuolar membrane | phosphatidate (1-18:0, 2-18:1) + H+ + ATP <-> ADP + 1,2-diacylglycerol 3-diphosphate (1-18:0, 2-18:1) | cytoplasm | - | - | -
DGPP phosphatase (1-18:1, 2-18:1), vacuolar membrane | H2O + 1,2-diacylglycerol 3-diphosphate (1-18:1, 2-18:1) -> phosphate + phosphatidate (1-18:1, 2-18:1) + 2 H+ | cytoplasm | - | DPP1 [YDR284C] | -
PA kinase (1-18:1, 2-18:1), vacuolar membrane | phosphatidate (1-18:1, 2-18:1) + H+ + ATP <-> ADP + 1,2-diacylglycerol 3-diphosphate (1-18:1, 2-18:1) | cytoplasm | - | - | -
DGPP phosphatase (1-16:0, 2-16:1), Golgi membrane | H2O + 1,2-diacylglycerol 3-diphosphate (1-16:0, 2-16:1) -> phosphatidate (1-16:0, 2-16:1) + phosphate + 2 H+ | cytoplasm | - | LPP1 [YDR503C] | -
PA kinase (1-16:0, 2-16:1), Golgi membrane | phosphatidate (1-16:0, 2-16:1) + H+ + ATP <-> ADP + 1,2-diacylglycerol 3-diphosphate (1-16:0, 2-16:1) | cytoplasm | - | - | -
DGPP phosphatase (1-16:1, 2-16:1), Golgi membrane | H2O + 1,2-diacylglycerol 3-diphosphate (1-16:1, 2-16:1) -> phosphate + phosphatidate (1-16:1, 2-16:1) + 2 H+ | cytoplasm | - | LPP1 [YDR503C] | -
PA kinase (1-16:1, 2-16:1), Golgi membrane | phosphatidate (1-16:1, 2-16:1) + H+ + ATP <-> ADP + 1,2-diacylglycerol 3-diphosphate (1-16:1, 2-16:1) | cytoplasm | - | - | -
DGPP phosphatase (1-18:0, 2-16:1), Golgi membrane | H2O + 1,2-diacylglycerol 3-diphosphate (1-18:0, 2-16:1) -> phosphate + phosphatidate (1-18:0, 2-16:1) + 2 H+ | cytoplasm | - | LPP1 [YDR503C] | -
PA kinase (1-18:0, 2-16:1), Golgi membrane | phosphatidate (1-18:0, 2-16:1) + H+ + ATP <-> ADP + 1,2-diacylglycerol 3-diphosphate (1-18:0, 2-16:1) | cytoplasm | - | - | -
DGPP phosphatase (1-18:1, 2-16:1), Golgi membrane | H2O + 1,2-diacylglycerol 3-diphosphate (1-18:1, 2-16:1) -> phosphate + phosphatidate (1-18:1, 2-16:1) + 2 H+ | cytoplasm | - | LPP1 [YDR503C] | -
PA kinase (1-18:1, 2-16:1), Golgi membrane | phosphatidate (1-18:1, 2-16:1) + H+ + ATP <-> ADP + 1,2-diacylglycerol 3-diphosphate (1-18:1, 2-16:1) | cytoplasm | - | - | -
DGPP phosphatase (1-16:0, 2-18:1), Golgi membrane | H2O + 1,2-diacylglycerol 3-diphosphate (1-16:0, 2-18:1) -> phosphate + phosphatidate (1-16:0, 2-18:1) + 2 H+ | cytoplasm | - | LPP1 [YDR503C] | -
PA kinase (1-16:0, 2-18:1), Golgi membrane | phosphatidate (1-16:0, 2-18:1) + H+ + ATP <-> ADP + 1,2-diacylglycerol 3-diphosphate (1-16:0, 2-18:1) | cytoplasm | - | - | -
DGPP phosphatase (1-16:1, 2-18:1), Golgi membrane | H2O + 1,2-diacylglycerol 3-diphosphate (1-16:1, 2-18:1) -> phosphate + phosphatidate (1-16:1, 2-18:1) + 2 H+ | cytoplasm | - | LPP1 [YDR503C] | -
PA kinase (1-16:1, 2-18:1), Golgi membrane | phosphatidate (1-16:1, 2-18:1) + H+ + ATP <-> ADP + 1,2-diacylglycerol 3-diphosphate (1-16:1, 2-18:1) | cytoplasm | - | - | -
DGPP phosphatase (1-18:0, 2-18:1), Golgi membrane | H2O + 1,2-diacylglycerol 3-diphosphate (1-18:0, 2-18:1) -> phosphate + phosphatidate (1-18:0, 2-18:1) + 2 H+ | cytoplasm | - | LPP1 [YDR503C] | -
PA kinase (1-18:0, 2-18:1), Golgi membrane | phosphatidate (1-18:0, 2-18:1) + H+ + ATP <-> ADP + 1,2-diacylglycerol 3-diphosphate (1-18:0, 2-18:1) | cytoplasm | - | - | -
DGPP phosphatase (1-18:1, 2-18:1), Golgi membrane | H2O + 1,2-diacylglycerol 3-diphosphate (1-18:1, 2-18:1) -> phosphate + phosphatidate (1-18:1, 2-18:1) + 2 H+ | cytoplasm | - | LPP1 [YDR503C] | -
PA kinase (1-18:1, 2-18:1), Golgi membrane | phosphatidate (1-18:1, 2-18:1) + H+ + ATP <-> ADP + 1,2-diacylglycerol 3-diphosphate (1-18:1, 2-18:1) | cytoplasm | - | - | -